AGORA2 Enterococcus faecalis B4008: Pyrimidine synthesis
Organism: Enterococcus faecalis B4008
22 reactions and 15 genes.

reaction | equation | compartment | EC | gene rule | PMID
CBPS: Carbamoyl-Phosphate Synthase (Glutamine-Hydrolysing) | 2 ATP + L-glutamine + Water + Bicarbonate => 2 ADP + Carbamoyl phosphate + L-glutamate + 2 proton + hydrogenphosphate | cytosol | 6.3.5.5 | 1157399.3.1740_1.peg or 1157399.3.1741_4.peg | -
ASPCT: aspartate carbamoyltransferase | L-aspartate + Carbamoyl phosphate => N-Carbamoyl-L-aspartate + proton + hydrogenphosphate | cytosol | 2.1.3.2 | 1157399.3.1743_5.peg | -
DHORTS: Dihydroorotase | (S)-dihydroorotate + Water <=> N-Carbamoyl-L-aspartate + proton | cytosol | 3.5.2.3 | 1157399.3.1742_6.peg | -
CTPS2: CTP Synthase (Glutamine) | ATP + L-glutamine + Water + UTP => ADP + CTP + L-glutamate + 2 proton + hydrogenphosphate | cytosol | 6.3.4.2 | 1157399.3.1196_19.peg | -
DHORDfum: Fumarate dependent DHORD | (S)-dihydroorotate + Fumarate => Orotate + Succinate | cytosol | 1.3.98.1 | 1157399.3.280_9.peg | -
OROTPT: Orotidine-5-phosphate pyrophosphate phosphoribosyltransferase | Orotate + 5-Phospho-alpha-D-ribose 1-diphosphate => Orotidine 5-phosphate + Diphosphate | cytosol | 2.4.2.10 | 1157399.3.1736_13.peg | -
OMPDC: Orotidine-5-Phosphate Decarboxylase | proton + Orotidine 5-phosphate => Carbon dioxide + UMP | cytosol | 4.1.1.23 | 1157399.3.1737_14.peg | -
URIK1: Uridine Kinase (ATP:Uridine) | ATP + Uridine => ADP + proton + UMP | cytosol | 2.7.1.213, 2.7.1.48 | SQ5_RS07220 | -
URIK10: cytidine kinase (dCTP:Cytidine) | Cytidine + dCTP => CMP + dCDP + proton | cytosol | 2.7.1.48 | SQ5_RS07220 | -
URIK11: cytidine kinase (dUTP:Cytidine) | Cytidine + dUTP => CMP + dUDP + proton | cytosol | 2.7.1.48 | SQ5_RS07220 | -
URIK12: cytidine kinase (dATP:Cytidine) | Cytidine + dATP => CMP + dADP + proton | cytosol | 2.7.1.48 | SQ5_RS07220 | -
URIK13: cytidine kinase (dGTP:Cytidine) | Cytidine + dGTP => CMP + dGDP + proton | cytosol | 2.7.1.48 | SQ5_RS07220 | -
URIK14: cytidine kinase (dTTP:Cytidine) | Cytidine + dTTP => CMP + dTDP + proton | cytosol | 2.7.1.48 | SQ5_RS07220 | -
URIK2: uridine kinase (GTP:Uridine) | GTP + Uridine => GDP + proton + UMP | cytosol | 2.7.1.48 | SQ5_RS07220 | -
URIK3: uridine kinase (ITP:Uridine) | ITP(3-) + Uridine => proton + IDP(3-) + UMP | cytosol | 2.7.1.48 | SQ5_RS07220 | -
URIK4: uridine kinase (UTP:Uridine) | Uridine + UTP => proton + UDP + UMP | cytosol | 2.7.1.48 | SQ5_RS07220 | -
URIK5: uridine kinase (dCTP:Uridine) | dCTP + Uridine => dCDP + proton + UMP | cytosol | 2.7.1.48 | SQ5_RS07220 | -
URIK6: uridine kinase (dUTP:Uridine) | dUTP + Uridine => dUDP + proton + UMP | cytosol | 2.7.1.48 | SQ5_RS07220 | -
URIK7: uridine kinase (dATP:Uridine) | dATP + Uridine => dADP + proton + UMP | cytosol | 2.7.1.48 | SQ5_RS07220 | -
URIK8: uridine kinase (dGTP:Uridine) | dGTP + Uridine => dGDP + proton + UMP | cytosol | 2.7.1.48 | SQ5_RS07220 | -
URIK9: uridine kinase (dTTP:Uridine) | dTTP + Uridine => dTDP + proton + UMP | cytosol | 2.7.1.48 | SQ5_RS07220 | -
YUMPS: yUMP synthetase | alpha-D-Ribose 5-phosphate + uracil <=> Water + Pseudouridine 5-phosphate | cytosol | 4.2.1.70 | (SQ5_RS09535 and (SQ5_RS17695 or SQ5_RS05140)) or (unknown gene and SQ5_RS06490 and SQ5_RS10740 and SQ5_RS11605 and unknown genes | -

Genes: 1157399.3.1743_5.peg, 1157399.3.1740_1.peg, 1157399.3.1741_4.peg, 1157399.3.1196_19.peg, 1157399.3.280_9.peg, 1157399.3.1742_6.peg, 1157399.3.1737_14.peg, 1157399.3.1736_13.peg, SQ5_RS07220, SQ5_RS09535, SQ5_RS17695, SQ5_RS05140, SQ5_RS06490, SQ5_RS10740, SQ5_RS11605